Metabolic pathways - Allostella sp. ATCC 35155 (part 2 of 8)
KEGG pathway stel01100
Organism: Allostella sp. ATCC 35155 (Prokaryotes > Bacteria > Alphaproteobacteria > Allostella)
Derived from the reference map by orthology, which does not show that the pathway is active here.

Glycolysis (Embden-Meyerhof pathway), glucose => pyruvate (module M00001, complete in this genome)
7) 3-Phospho-D-glyceroyl phosphate <=> 3-Phospho-D-glycerate. ATP + 3-Phospho-D-glycerate <=> ADP + 3-Phospho-D-glyceroyl phosphate (R01512, EC 2.7.2.3). Catalysed by phosphoglycerate kinase: pgk (STAQ_43650).
8) 3-Phospho-D-glycerate <=> 2-Phospho-D-glycerate. 2-Phospho-D-glycerate <=> 3-Phospho-D-glycerate (R01518, EC 5.4.2.11, 5.4.2.12). Catalysed by 2,3-bisphosphoglycerate-independent phosphoglycerate mutase: gpmI (STAQ_42310); 2,3-bisphosphoglycerate-dependent phosphoglycerate mutase: STAQ_48290.
9) 2-Phospho-D-glycerate <=> Phosphoenolpyruvate. 2-Phospho-D-glycerate <=> Phosphoenolpyruvate + H2O (R00658, EC 4.2.1.11). Catalysed by enolase 1/2/3: eno_1 (STAQ_23760), eno_2 (STAQ_40330).
10) Phosphoenolpyruvate <=> Pyruvate. ATP + Pyruvate <=> ADP + Phosphoenolpyruvate (R00200, EC 2.7.1.40). Catalysed by pyruvate kinase: STAQ_38080.

Lysine biosynthesis, succinyl-DAP pathway, aspartate => lysine (module M00016, complete in this genome)
1) L-Aspartate <=> 4-Phospho-L-aspartate. ATP + L-Aspartate <=> ADP + 4-Phospho-L-aspartate (R00480, EC 2.7.2.4). Catalysed by aspartate kinase: STAQ_13100.
2) 4-Phospho-L-aspartate <=> L-Aspartate 4-semialdehyde. L-Aspartate 4-semialdehyde + Orthophosphate + NADP+ <=> 4-Phospho-L-aspartate + NADPH + H+ (R02291, EC 1.2.1.11). Catalysed by aspartate-semialdehyde dehydrogenase: asd_1 (STAQ_00780), asd_2 (STAQ_05040).
3) L-Aspartate 4-semialdehyde <=> (2S,4S)-4-Hydroxy-2,3,4,5-tetrahydrodipicolinate. L-Aspartate 4-semialdehyde + Pyruvate <=> (2S,4S)-4-Hydroxy-2,3,4,5-tetrahydrodipicolinate + H2O (R10147, EC 4.3.3.7). Catalysed by 4-hydroxy-tetrahydrodipicolinate synthase: STAQ_22250, STAQ_22260, dapA (STAQ_30720).
4) (2S,4S)-4-Hydroxy-2,3,4,5-tetrahydrodipicolinate <=> 2,3,4,5-Tetrahydrodipicolinate. 2,3,4,5-Tetrahydrodipicolinate + NAD+ + H2O <=> (2S,4S)-4-Hydroxy-2,3,4,5-tetrahydrodipicolinate + NADH + H+ (R04198, EC 1.17.1.8). Catalysed by 4-hydroxy-tetrahydrodipicolinate reductase: dapB (STAQ_03490), STAQ_33960. Alternatively: 2,3,4,5-Tetrahydrodipicolinate + NADP+ + H2O <=> (2S,4S)-4-Hydroxy-2,3,4,5-tetrahydrodipicolinate + NADPH + H+ (R04199, EC 1.17.1.8). Catalysed by 4-hydroxy-tetrahydrodipicolinate reductase: dapB, STAQ_33960.
5) 2,3,4,5-Tetrahydrodipicolinate <=> N-Succinyl-2-L-amino-6-oxoheptanedioate. Succinyl-CoA + 2,3,4,5-Tetrahydrodipicolinate + H2O <=> CoA + N-Succinyl-2-L-amino-6-oxoheptanedioate (R04365, EC 2.3.1.117). Catalysed by 2,3,4,5-tetrahydropyridine-2,6-dicarboxylate N-succinyltransferase: dapD (STAQ_04320).
6) N-Succinyl-2-L-amino-6-oxoheptanedioate <=> N-Succinyl-LL-2,6-diaminoheptanedioate. N-Succinyl-LL-2,6-diaminoheptanedioate + 2-Oxoglutarate <=> N-Succinyl-2-L-amino-6-oxoheptanedioate + L-Glutamate (R04475, EC 2.6.1.17). Catalysed by acetylornithine/N-succinyldiaminopimelate aminotransferase: argD (STAQ_03260); N-succinyldiaminopimelate aminotransferase: STAQ_19390.
7) N-Succinyl-LL-2,6-diaminoheptanedioate <=> LL-2,6-Diaminoheptanedioate. N-Succinyl-LL-2,6-diaminoheptanedioate + H2O <=> Succinate + LL-2,6-Diaminoheptanedioate (R02734, EC 3.5.1.18). Catalysed by succinyl-diaminopimelate desuccinylase: dapE (STAQ_04330), STAQ_23240, STAQ_26130, STAQ_26250, STAQ_26760.
8) LL-2,6-Diaminoheptanedioate <=> meso-2,6-Diaminoheptanedioate (R02735, EC 5.1.1.7). Catalysed by diaminopimelate epimerase: dapF (STAQ_49510).
9) meso-2,6-Diaminoheptanedioate <=> L-Lysine. meso-2,6-Diaminoheptanedioate <=> L-Lysine + CO2 (R00451, EC 4.1.1.20). Catalysed by diaminopimelate decarboxylase: lysA (STAQ_44240).

Methionine biosynthesis, aspartate => homoserine => methionine (module M00017, complete in this genome)
1) L-Aspartate <=> 4-Phospho-L-aspartate. Reaction R00480 (STAQ_13100), as in step 1 of module M00016.
2) 4-Phospho-L-aspartate <=> L-Aspartate 4-semialdehyde. Reaction R02291 (asd_1, asd_2), as in step 2 of module M00016.
3) L-Aspartate 4-semialdehyde <=> L-Homoserine. L-Homoserine + NAD+ <=> L-Aspartate 4-semialdehyde + NADH + H+ (R01773, EC 1.1.1.3). Catalysed by homoserine dehydrogenase: STAQ_24850. Alternatively: L-Homoserine + NADP+ <=> L-Aspartate 4-semialdehyde + NADPH + H+ (R01775, EC 1.1.1.3). Catalysed by homoserine dehydrogenase: STAQ_24850.
4) L-Homoserine <=> O-Succinyl-L-homoserine. Succinyl-CoA + L-Homoserine <=> CoA + O-Succinyl-L-homoserine (R01777, EC 2.3.1.46). Catalysed by homoserine O-acetyltransferase/O-succinyltransferase: metX_1 (STAQ_20710), STAQ_25470, metX_2 (STAQ_26570), metX_3 (STAQ_44530), metX_4 (STAQ_50010); homoserine O-succinyltransferase/O-acetyltransferase: metA (STAQ_26580).
5) O-Succinyl-L-homoserine <=> L-Cystathionine. O-Succinyl-L-homoserine + L-Cysteine <=> L-Cystathionine + Succinate (R03260, EC 2.5.1.48). Catalysed by cystathionine gamma-synthase: STAQ_30480.
6) From the product of step 3: L-Homoserine <=> O-Phospho-L-homoserine. ATP + L-Homoserine <=> ADP + O-Phospho-L-homoserine (R01771, EC 2.7.1.39). Catalysed by homoserine kinase type II: thrB (STAQ_49570).
7) O-Phospho-L-homoserine <=> L-Cystathionine. Reaction R13363. No gene is listed for this step.
8) L-Cystathionine <=> L-Homocysteine. L-Cystathionine + H2O <=> L-Homocysteine + Ammonia + Pyruvate (R01286, EC 4.4.1.13). Catalysed by cysteine-S-conjugate beta-lyase: STAQ_18680.
9) L-Homocysteine <=> L-Methionine. 5-Methyltetrahydrofolate + L-Homocysteine <=> Tetrahydrofolate + L-Methionine (R00946, EC 2.1.1.13). Catalysed by 5-methyltetrahydrofolate--homocysteine methyltransferase: STAQ_05900. Alternatively: 5-Methyltetrahydropteroyltri-L-glutamate + L-Homocysteine <=> Tetrahydropteroyltri-L-glutamate + L-Methionine (R04405, EC 2.1.1.14). Catalysed by 5-methyltetrahydropteroyltriglutamate--homocysteine methyltransferase: STAQ_13290, STAQ_26820.

Cobalamin biosynthesis, cobyrinate a,c-diamide => cobalamin (module M00122, complete in this genome)
1) Cob(II)yrinate a,c diamide <=> Adenosyl cobyrinate a,c diamide. 2 ATP + 2 Cob(II)yrinate a,c diamide + [Reduced NADPH---hemoprotein reductase] <=> 2 Triphosphate + 2 Adenosyl cobyrinate a,c diamide + [Oxidized NADPH---hemoprotein reductase] (R12184, EC 2.5.1.17). Catalysed by cob(I)alamin adenosyltransferase: pduO (STAQ_44160).
2) Adenosyl cobyrinate a,c diamide <=> Adenosyl cobyrinate hexaamide. Adenosyl cobyrinate a,c diamide + 4 L-Glutamine + 4 ATP + 4 H2O <=> Adenosyl cobyrinate hexaamide + 4 L-Glutamate + 4 Orthophosphate + 4 ADP (R05225, EC 6.3.5.10). Catalysed by adenosylcobyric acid synthase: cobQ (STAQ_00030).
3) Adenosyl cobyrinate hexaamide <=> Adenosyl cobinamide. ATP + Adenosyl cobyrinate hexaamide + (R)-1-Aminopropan-2-ol <=> ADP + Orthophosphate + Adenosyl cobinamide (R07302, EC 6.3.1.10). Catalysed by adenosylcobinamide-phosphate synthase: cobD (STAQ_00040).
4) Adenosyl cobinamide <=> Adenosyl cobinamide phosphate. Adenosyl cobinamide + ATP <=> Adenosyl cobinamide phosphate + ADP (R05221, EC 2.7.1.156). Catalysed by adenosylcobinamide kinase / adenosylcobinamide-phosphate guanylyltransferase: STAQ_47420. Alternatively: Adenosyl cobinamide + GTP <=> Adenosyl cobinamide phosphate + GDP (R06558, EC 2.7.1.156). Catalysed by adenosylcobinamide kinase / adenosylcobinamide-phosphate guanylyltransferase: STAQ_47420.
* Alternative to steps 3-4: Adenosyl cobyrinate hexaamide <=> Adenosyl cobinamide phosphate. Adenosyl cobyrinate hexaamide + D-1-Aminopropan-2-ol O-phosphate + ATP <=> Adenosyl cobinamide phosphate + ADP + Orthophosphate (R06529, EC 6.3.1.10). Catalysed by adenosylcobinamide-phosphate synthase: cobD.
5) Adenosyl cobinamide phosphate <=> Adenosine-GDP-cobinamide. Adenosyl cobinamide phosphate + GTP <=> Adenosine-GDP-cobinamide + Diphosphate (R05222, EC 2.7.7.62). Catalysed by adenosylcobinamide kinase / adenosylcobinamide-phosphate guanylyltransferase: STAQ_47420.
6) New starting compound: Dimethylbenzimidazole <=> N1-(5-Phospho-alpha-D-ribosyl)-5,6-dimethylbenzimidazole. Nicotinate D-ribonucleotide + Dimethylbenzimidazole <=> Nicotinate + N1-(5-Phospho-alpha-D-ribosyl)-5,6-dimethylbenzimidazole + H+ (R04148, EC 2.4.2.21). Catalysed by nicotinate-nucleotide--dimethylbenzimidazole phosphoribosyltransferase: cobT (STAQ_47390).
7) N1-(5-Phospho-alpha-D-ribosyl)-5,6-dimethylbenzimidazole <=> alpha-Ribazole. N1-(5-Phospho-alpha-D-ribosyl)-5,6-dimethylbenzimidazole + H2O <=> alpha-Ribazole + Orthophosphate (R04594, EC 3.1.3.73). Catalysed by alpha-ribazole phosphatase: STAQ_47410.
8) Adenosine-GDP-cobinamide + alpha-Ribazole <=> Cobamide coenzyme. Cobamide coenzyme + GMP <=> Adenosine-GDP-cobinamide + alpha-Ribazole (R05223, EC 2.7.8.26). Catalysed by adenosylcobinamide-GDP ribazoletransferase: cobV (STAQ_47400).

Leucine degradation, leucine => acetoacetate + acetyl-CoA (module M00036, complete in this genome)
1) L-Leucine <=> 4-Methyl-2-oxopentanoate. L-Leucine + 2-Oxoglutarate <=> 4-Methyl-2-oxopentanoate + L-Glutamate (R01090, EC 2.6.1.42). Catalysed by branched-chain amino acid aminotransferase: STAQ_06010, ilvE2, STAQ_25460, STAQ_29320, STAQ_33680, ilvE_1, ilvE_2.
2) 4-Methyl-2-oxopentanoate + Enzyme N6-(lipoyl)lysine => [Dihydrolipoyllysine-residue (2-methylpropanoyl)transferase] S-(3-methylbutanoyl)dihydrolipoyllysine. 4-Methyl-2-oxopentanoate + Thiamin diphosphate <=> 3-Methyl-1-hydroxybutyl-ThPP + CO2 (R07601, EC 1.2.4.4). Catalysed by 2-oxoisovalerate dehydrogenase E1 component subunit alpha: STAQ_16250; 2-oxoisovalerate dehydrogenase E1 component subunit beta: STAQ_16260. Then: 3-Methyl-1-hydroxybutyl-ThPP + Enzyme N6-(lipoyl)lysine <=> [Dihydrolipoyllysine-residue (2-methylpropanoyl)transferase] S-(3-methylbutanoyl)dihydrolipoyllysine + Thiamin diphosphate (R07602, EC 1.2.4.4). Catalysed by 2-oxoisovalerate dehydrogenase E1 component subunit alpha: STAQ_16250; 2-oxoisovalerate dehydrogenase E1 component subunit beta: STAQ_16260.
3) [Dihydrolipoyllysine-residue (2-methylpropanoyl)transferase] S-(3-methylbutanoyl)dihydrolipoyllysine <=> 3-Methylbutanoyl-CoA + Enzyme N6-(dihydrolipoyl)lysine. 3-Methylbutanoyl-CoA + Enzyme N6-(dihydrolipoyl)lysine <=> CoA + [Dihydrolipoyllysine-residue (2-methylpropanoyl)transferase] S-(3-methylbutanoyl)dihydrolipoyllysine (R04097, EC 2.3.1.168). Catalysed by 2-oxoisovalerate dehydrogenase E2 component (dihydrolipoyl transacylase): STAQ_16270.
4) Enzyme N6-(dihydrolipoyl)lysine <=> Enzyme N6-(lipoyl)lysine. Reaction R07618 (STAQ_16280, STAQ_23710, STAQ_43200), as in step 6 of module M00009.
5) From the product of step 3: 3-Methylbutanoyl-CoA <=> 3-Methylcrotonyl-CoA. 3-Methylbutanoyl-CoA + FAD <=> 3-Methylcrotonyl-CoA + FADH2 (R04095, EC 1.3.8.4, 1.3.8.7). Catalysed by acyl-CoA dehydrogenase: STAQ_04690, fadE2, STAQ_27170, STAQ_36050; isovaleryl-CoA dehydrogenase: STAQ_08400.
6) 3-Methylcrotonyl-CoA <=> 3-Methylglutaconyl-CoA. ATP + 3-Methylcrotonyl-CoA + HCO3- <=> ADP + Orthophosphate + 3-Methylglutaconyl-CoA (R04138, EC 6.4.1.4). Catalysed by 3-methylcrotonyl-CoA carboxylase alpha subunit: accA_1 (STAQ_09860); 3-methylcrotonyl-CoA carboxylase beta subunit: STAQ_09770.
7) 3-Methylglutaconyl-CoA <=> (S)-3-Hydroxy-3-methylglutaryl-CoA. (S)-3-Hydroxy-3-methylglutaryl-CoA <=> 3-Methylglutaconyl-CoA + H2O (R02085, EC 4.2.1.18). Catalysed by methylglutaconyl-CoA hydratase: STAQ_04620, STAQ_09850.
8) (S)-3-Hydroxy-3-methylglutaryl-CoA <=> Acetoacetate. (S)-3-Hydroxy-3-methylglutaryl-CoA <=> Acetyl-CoA + Acetoacetate (R01360, EC 4.1.3.4). Catalysed by hydroxymethylglutaryl-CoA lyase: STAQ_04560, STAQ_09880, hmgcL (STAQ_21380), STAQ_33380.

Deoxyribonucleotide biosynthesis, ADP/GDP/CDP/UDP => dATP/dGTP/dCTP/dUTP (module M00053, complete in this genome)
1) ADP <=> dADP. dADP + Thioredoxin disulfide + H2O <=> Thioredoxin + ADP (R02017, EC 1.17.4.1). Catalysed by ribonucleoside-diphosphate reductase alpha chain: STAQ_08790, nrdJ (STAQ_12630), STAQ_44330; ribonucleoside-diphosphate reductase beta chain: STAQ_08770.
2) dADP <=> dATP. ATP + dADP <=> ADP + dATP (R01137, EC 2.7.4.6). Catalysed by nucleoside-diphosphate kinase: ndk (STAQ_16950).
3) New starting compound: GDP <=> dGDP. dGDP + Thioredoxin disulfide + H2O <=> GDP + Thioredoxin (R02019, EC 1.17.4.1). Catalysed by ribonucleoside-diphosphate reductase alpha chain: STAQ_08790, nrdJ, STAQ_44330; ribonucleoside-diphosphate reductase beta chain: STAQ_08770.
4) dGDP <=> dGTP. ATP + dGDP <=> ADP + dGTP (R01857, EC 2.7.4.6). Catalysed by nucleoside-diphosphate kinase: ndk.
5) New starting compound: CDP <=> dCDP. dCDP + Thioredoxin disulfide + H2O <=> Thioredoxin + CDP (R02024, EC 1.17.4.1). Catalysed by ribonucleoside-diphosphate reductase alpha chain: STAQ_08790, nrdJ, STAQ_44330; ribonucleoside-diphosphate reductase beta chain: STAQ_08770.
6) dCDP <=> dCTP. ATP + dCDP <=> ADP + dCTP (R02326, EC 2.7.4.6). Catalysed by nucleoside-diphosphate kinase: ndk.
7) New starting compound: UDP <=> dUDP. dUDP + Thioredoxin disulfide + H2O <=> Thioredoxin + UDP (R02018, EC 1.17.4.1). Catalysed by ribonucleoside-diphosphate reductase alpha chain: STAQ_08790, nrdJ, STAQ_44330; ribonucleoside-diphosphate reductase beta chain: STAQ_08770.
8) dUDP <=> dUTP. ATP + dUDP <=> ADP + dUTP (R02331, EC 2.7.4.6). Catalysed by nucleoside-diphosphate kinase: ndk.

PreQ1 biosynthesis, GTP => 7-Aminomethyl-7-deazaguanine (module M00988, complete in this genome)
1) GTP <=> Formamidopyrimidine nucleoside triphosphate. GTP + H2O <=> Formamidopyrimidine nucleoside triphosphate (R00428, EC 3.5.4.16). Catalysed by GTP cyclohydrolase IA: folE (STAQ_03310), STAQ_21070.
2) Formamidopyrimidine nucleoside triphosphate <=> 2,5-Diaminopyrimidine nucleoside triphosphate. Formamidopyrimidine nucleoside triphosphate + H2O <=> 2,5-Diaminopyrimidine nucleoside triphosphate + Formate (R05046, EC 3.5.4.16). Catalysed by GTP cyclohydrolase IA: folE, STAQ_21070.
3) 2,5-Diaminopyrimidine nucleoside triphosphate <=> 2,5-Diamino-6-(5'-triphosphoryl-3',4'-trihydroxy-2'-oxopentyl)-amino-4-oxopyrimidine (R05048, EC 3.5.4.16). Catalysed by GTP cyclohydrolase IA: folE, STAQ_21070.
4) 2,5-Diamino-6-(5'-triphosphoryl-3',4'-trihydroxy-2'-oxopentyl)-amino-4-oxopyrimidine <=> 7,8-Dihydroneopterin 3'-triphosphate. 7,8-Dihydroneopterin 3'-triphosphate + H2O <=> 2,5-Diamino-6-(5'-triphosphoryl-3',4'-trihydroxy-2'-oxopentyl)-amino-4-oxopyrimidine (R04639, EC 3.5.4.16). Catalysed by GTP cyclohydrolase IA: folE, STAQ_21070.
5) 7,8-Dihydroneopterin 3'-triphosphate <=> 6-Carboxy-5,6,7,8-tetrahydropterin. 7,8-Dihydroneopterin 3'-triphosphate + H2O <=> 6-Carboxy-5,6,7,8-tetrahydropterin + Acetaldehyde + Triphosphate (R09959, EC 4.1.2.50). Catalysed by 6-pyruvoyltetrahydropterin/6-carboxytetrahydropterin synthase: STAQ_42380.
6) 6-Carboxy-5,6,7,8-tetrahydropterin <=> 7-Carboxy-7-carbaguanine. 6-Carboxy-5,6,7,8-tetrahydropterin <=> 7-Carboxy-7-carbaguanine + Ammonia (R10002, EC 4.3.99.3). Catalysed by 7-carboxy-7-deazaguanine synthase: queE (STAQ_41620).
7) 7-Carboxy-7-carbaguanine <=> 7-Cyano-7-carbaguanine. 2 ATP + Ammonia + 7-Carboxy-7-carbaguanine <=> 2 AMP + 2 Diphosphate + 7-Cyano-7-carbaguanine (R09978, EC 6.3.4.20). Catalysed by 7-cyano-7-deazaguanine synthase: queC (STAQ_44060).
8) 7-Cyano-7-carbaguanine <=> 7-Aminomethyl-7-carbaguanine. 7-Aminomethyl-7-carbaguanine + 2 NADP+ <=> 7-Cyano-7-carbaguanine + 2 NADPH + 2 H+ (R07605, EC 1.7.1.13). Catalysed by 7-cyano-7-deazaguanine reductase: queF (STAQ_21710).

Shikimate pathway, phosphoenolpyruvate + erythrose-4P => chorismate (module M00022, complete in this genome)
1) Phosphoenolpyruvate + D-Erythrose 4-phosphate <=> 2-Dehydro-3-deoxy-D-arabino-heptonate 7-phosphate. Phosphoenolpyruvate + D-Erythrose 4-phosphate + H2O <=> 2-Dehydro-3-deoxy-D-arabino-heptonate 7-phosphate + Orthophosphate (R01826, EC 2.5.1.54). Catalysed by 3-deoxy-7-phosphoheptulonate synthase: STAQ_31920.
2) 2-Dehydro-3-deoxy-D-arabino-heptonate 7-phosphate <=> 3-Dehydroquinate. 2-Dehydro-3-deoxy-D-arabino-heptonate 7-phosphate <=> 3-Dehydroquinate + Orthophosphate (R03083, EC 4.2.3.4). Catalysed by 3-dehydroquinate synthase: aroB (STAQ_46400).
3) 3-Dehydroquinate <=> 3-Dehydroshikimate. 3-Dehydroquinate <=> 3-Dehydroshikimate + H2O (R03084, EC 4.2.1.10). Catalysed by 3-dehydroquinate dehydratase II: aroQ (STAQ_32380).
4) 3-Dehydroshikimate <=> Shikimate. Shikimate + NADP+ <=> 3-Dehydroshikimate + NADPH + H+ (R02413, EC 1.1.1.25). Catalysed by shikimate dehydrogenase: aroE (STAQ_48330).
5) Shikimate <=> Shikimate 3-phosphate. ATP + Shikimate <=> ADP + Shikimate 3-phosphate (R02412, EC 2.7.1.71). Catalysed by shikimate kinase: aroK (STAQ_46390).
6) Shikimate 3-phosphate <=> 5-O-(1-Carboxyvinyl)-3-phosphoshikimate. Phosphoenolpyruvate + Shikimate 3-phosphate <=> Orthophosphate + 5-O-(1-Carboxyvinyl)-3-phosphoshikimate (R03460, EC 2.5.1.19). Catalysed by 3-phosphoshikimate 1-carboxyvinyltransferase: aroA (STAQ_00620).
7) 5-O-(1-Carboxyvinyl)-3-phosphoshikimate <=> Chorismate. 5-O-(1-Carboxyvinyl)-3-phosphoshikimate <=> Chorismate + Orthophosphate (R01714, EC 4.2.3.5). Catalysed by chorismate synthase: aroC (STAQ_39920).

NAD biosynthesis, aspartate => quinolinate => NAD (module M00115, complete in this genome)
1) L-Aspartate <=> Iminoaspartate. L-Aspartate + NAD+ <=> Iminoaspartate + NADH + H+ (R07410, EC 1.4.1.21). Catalysed by aspartate dehydrogenase: nadX_1 (STAQ_02140), nadX_2 (STAQ_21260), nadX_3 (STAQ_28410), STAQ_46150. Alternatively: L-Aspartate + NADP+ <=> Iminoaspartate + NADPH + H+ (R07407, EC 1.4.1.21). Catalysed by aspartate dehydrogenase: nadX_1, nadX_2, nadX_3, STAQ_46150.
2) Iminoaspartate <=> Quinolinate. Quinolinate + 2 H2O + Orthophosphate <=> Iminoaspartate + Glycerone phosphate (R04292, EC 2.5.1.72). Catalysed by quinolinate synthase: nadA (STAQ_43980).
3) Quinolinate <=> Nicotinate D-ribonucleotide. Nicotinate D-ribonucleotide + Diphosphate + CO2 <=> Quinolinate + 5-Phospho-alpha-D-ribose 1-diphosphate (R03348, EC 2.4.2.19). Catalysed by nicotinate-nucleotide pyrophosphorylase (carboxylating): nadC (STAQ_43970).
4) Nicotinate D-ribonucleotide <=> Deamino-NAD+. ATP + Nicotinate D-ribonucleotide <=> Diphosphate + Deamino-NAD+ (R03005, EC 2.7.7.18). Catalysed by nicotinate-nucleotide adenylyltransferase: nadD (STAQ_42200).
5) Deamino-NAD+ <=> NAD+. ATP + Deamino-NAD+ + Ammonia <=> AMP + Diphosphate + NAD+ (R00189, EC 6.3.1.5). Catalysed by NAD+ synthase: nadE_2 (STAQ_31820). Alternatively: ATP + Deamino-NAD+ + L-Glutamine + H2O <=> AMP + Diphosphate + NAD+ + L-Glutamate (R00257, EC 6.3.5.1). Catalysed by NAD+ synthase (glutamine-hydrolysing): nadE_1 (STAQ_17680).

UDP-MurNAc biosynthesis, Fru-6P => UDP-MurNAc (module M00995, complete in this genome)
1) D-Fructose 6-phosphate <=> D-Glucosamine 6-phosphate. L-Glutamine + D-Fructose 6-phosphate <=> L-Glutamate + D-Glucosamine 6-phosphate (R00768, EC 2.6.1.16). Catalysed by glutamine---fructose-6-phosphate transaminase (isomerizing): glmS2 (STAQ_10040), glmS (STAQ_36540).
2) D-Glucosamine 6-phosphate <=> alpha-D-Glucosamine 1-phosphate. alpha-D-Glucosamine 1-phosphate <=> D-Glucosamine 6-phosphate (R02060, EC 5.4.2.10). Catalysed by phosphoglucosamine mutase: glmM (STAQ_44880).
3) alpha-D-Glucosamine 1-phosphate <=> N-Acetyl-alpha-D-glucosamine 1-phosphate. Acetyl-CoA + alpha-D-Glucosamine 1-phosphate <=> CoA + N-Acetyl-alpha-D-glucosamine 1-phosphate (R05332, EC 2.3.1.157). Catalysed by bifunctional UDP-N-acetylglucosamine pyrophosphorylase / glucosamine-1-phosphate N-acetyltransferase: STAQ_30230, glmU (STAQ_36550).
4) N-Acetyl-alpha-D-glucosamine 1-phosphate <=> UDP-N-acetyl-alpha-D-glucosamine. UTP + N-Acetyl-alpha-D-glucosamine 1-phosphate <=> Diphosphate + UDP-N-acetyl-alpha-D-glucosamine (R00416, EC 2.7.7.23). Catalysed by bifunctional UDP-N-acetylglucosamine pyrophosphorylase / glucosamine-1-phosphate N-acetyltransferase: STAQ_30230, glmU.
5) UDP-N-acetyl-alpha-D-glucosamine <=> UDP-N-acetyl-3-(1-carboxyvinyl)-D-glucosamine. Phosphoenolpyruvate + UDP-N-acetyl-alpha-D-glucosamine <=> UDP-N-acetyl-3-(1-carboxyvinyl)-D-glucosamine + Orthophosphate (R00660, EC 2.5.1.7). Catalysed by UDP-N-acetylglucosamine 1-carboxyvinyltransferase: murA (STAQ_19090).
6) UDP-N-acetyl-3-(1-carboxyvinyl)-D-glucosamine <=> UDP-N-acetylmuramate. UDP-N-acetylmuramate + NAD+ <=> UDP-N-acetyl-3-(1-carboxyvinyl)-D-glucosamine + NADH + H+ (R03191, EC 1.3.1.98). Catalysed by UDP-N-acetylmuramate dehydrogenase: murB (STAQ_05690). Alternatively: UDP-N-acetylmuramate + NADP+ <=> UDP-N-acetyl-3-(1-carboxyvinyl)-D-glucosamine + NADPH + H+ (R03192, EC 1.3.1.98). Catalysed by UDP-N-acetylmuramate dehydrogenase: murB.

Tryptophan biosynthesis, chorismate => tryptophan (module M00023, complete in this genome)
1) Chorismate <=> Anthranilate. Chorismate + Ammonia <=> Anthranilate + Pyruvate + H2O (R00985, EC 4.1.3.27). Catalysed by anthranilate synthase component I: STAQ_23860; anthranilate synthase component II: STAQ_23890; anthranilate synthase: trpE (STAQ_29370). Alternatively: Chorismate + L-Glutamine <=> Anthranilate + Pyruvate + L-Glutamate (R00986, EC 4.1.3.27). Catalysed by anthranilate synthase component I: STAQ_23860; anthranilate synthase component II: STAQ_23890; anthranilate synthase: trpE.
2) Anthranilate <=> N-(5-Phospho-D-ribosyl)anthranilate. N-(5-Phospho-D-ribosyl)anthranilate + Diphosphate <=> Anthranilate + 5-Phospho-alpha-D-ribose 1-diphosphate (R01073, EC 2.4.2.18). Catalysed by anthranilate phosphoribosyltransferase: trpD (STAQ_23900).
3) N-(5-Phospho-D-ribosyl)anthranilate <=> 1-(2-Carboxyphenylamino)-1-deoxy-D-ribulose 5-phosphate (R03509, EC 5.3.1.24). Catalysed by phosphoribosylanthranilate isomerase: trpF (STAQ_00550).
4) 1-(2-Carboxyphenylamino)-1-deoxy-D-ribulose 5-phosphate <=> Indoleglycerol phosphate. 1-(2-Carboxyphenylamino)-1-deoxy-D-ribulose 5-phosphate <=> Indoleglycerol phosphate + CO2 + H2O (R03508, EC 4.1.1.48). Catalysed by indole-3-glycerol phosphate synthase: trpC (STAQ_23910).
5) Indoleglycerol phosphate <=> L-Tryptophan. L-Serine + Indoleglycerol phosphate <=> L-Tryptophan + D-Glyceraldehyde 3-phosphate + H2O (R02722, EC 4.2.1.20). Catalysed by tryptophan synthase alpha chain: trpA (STAQ_00450); tryptophan synthase beta chain: trpB_1 (STAQ_00440); tryptophan synthase beta chain: trpB_2 (STAQ_07450).

Ornithine biosynthesis, glutamate => ornithine (module M00028, complete in this genome)
1) L-Glutamate <=> N-Acetyl-L-glutamate. Acetyl-CoA + L-Glutamate <=> CoA + N-Acetyl-L-glutamate (R00259, EC 2.3.1.1). Catalysed by glutamate N-acetyltransferase / amino-acid N-acetyltransferase: argJ (STAQ_46300).
2) N-Acetyl-L-glutamate <=> N-Acetyl-L-glutamate 5-phosphate. ATP + N-Acetyl-L-glutamate <=> ADP + N-Acetyl-L-glutamate 5-phosphate (R02649, EC 2.7.2.8). Catalysed by acetylglutamate kinase: argB (STAQ_04300).
3) N-Acetyl-L-glutamate 5-phosphate <=> N-Acetyl-L-glutamate 5-semialdehyde. N-Acetyl-L-glutamate 5-semialdehyde + Orthophosphate + NADP+ <=> N-Acetyl-L-glutamate 5-phosphate + NADPH + H+ (R03443, EC 1.2.1.38). Catalysed by N-acetyl-gamma-glutamyl-phosphate reductase: argC (STAQ_24910).
4) N-Acetyl-L-glutamate 5-semialdehyde <=> N-Acetylornithine. N-Acetylornithine + 2-Oxoglutarate <=> N-Acetyl-L-glutamate 5-semialdehyde + L-Glutamate (R02283, EC 2.6.1.11). Catalysed by acetylornithine/N-succinyldiaminopimelate aminotransferase: argD.
5) N-Acetylornithine <=> L-Ornithine. N-Acetylornithine + H2O <=> Acetate + L-Ornithine (R00669, EC 3.5.1.16). Catalysed by acetylornithine deacetylase: STAQ_03290, STAQ_22850, STAQ_22860, STAQ_25910, STAQ_34340. Alternatively: N-Acetylornithine + L-Glutamate <=> L-Ornithine + N-Acetyl-L-glutamate (R02282, EC 2.3.1.35). Catalysed by glutamate N-acetyltransferase / amino-acid N-acetyltransferase: argJ.

Pyrimidine deoxyribonucleotide biosynthesis, UDP => dTTP (module M00938, complete in this genome)
1) UDP <=> dUDP. Reaction R02018 (STAQ_08790, nrdJ, STAQ_44330, STAQ_08770), as in step 7 of module M00053.
2) dUDP <=> dUTP. Reaction R02331 (ndk), as in step 8 of module M00053.
3) dUTP <=> dUMP. dUTP + H2O <=> dUMP + Diphosphate (R02100, EC 3.6.1.23). Catalysed by dUTP diphosphatase: dut (STAQ_08780).
4) dUMP <=> dTMP. 5,10-Methylenetetrahydrofolate + dUMP + NADPH + H+ <=> Tetrahydrofolate + dTMP + NADP+ (R06613, EC 2.1.1.148). Catalysed by thymidylate synthase (FAD): thyX (STAQ_11910).
5) dTMP <=> dTDP. ATP + dTMP <=> ADP + dTDP (R02094, EC 2.7.4.9). Catalysed by dTMP kinase: tmk (STAQ_23470).
6) dTDP <=> dTTP. ATP + dTDP <=> ADP + dTTP (R02093, EC 2.7.4.6). Catalysed by nucleoside-diphosphate kinase: ndk.

Guanine ribonucleotide biosynthesis, IMP => GDP,GTP (module M00050, complete in this genome)
1) IMP <=> Xanthosine 5'-phosphate. IMP + NAD+ + H2O <=> Xanthosine 5'-phosphate + NADH + H+ (R01130, EC 1.1.1.205). Catalysed by IMP dehydrogenase: guaB (STAQ_17500).
2) Xanthosine 5'-phosphate <=> GMP. ATP + Xanthosine 5'-phosphate + Ammonia <=> AMP + Diphosphate + GMP (R01230, EC 6.3.5.2). Catalysed by GMP synthase (glutamine-hydrolysing): guaA (STAQ_17530). Alternatively: ATP + Xanthosine 5'-phosphate + L-Glutamine + H2O <=> AMP + Diphosphate + GMP + L-Glutamate (R01231, EC 6.3.5.2). Catalysed by GMP synthase (glutamine-hydrolysing): guaA.
3) GMP <=> GDP. ATP + GMP <=> ADP + GDP (R00332, EC 2.7.4.8). Catalysed by guanylate kinase: gmk (STAQ_21040).
4) GDP <=> GTP. ATP + GDP <=> ADP + GTP (R00330, EC 2.7.4.6). Catalysed by nucleoside-diphosphate kinase: ndk.

Pyrimidine ribonucleotide biosynthesis, UMP => UDP/UTP,CDP/CTP (module M00052, complete in this genome)
1) UMP <=> UDP. ATP + UMP <=> ADP + UDP (R00158, EC 2.7.4.22). Catalysed by uridylate kinase: pyrH (STAQ_24160).
2) UDP <=> UTP. ATP + UDP <=> ADP + UTP (R00156, EC 2.7.4.6). Catalysed by nucleoside-diphosphate kinase: ndk.
3) UTP <=> CTP. ATP + UTP + Ammonia <=> ADP + Orthophosphate + CTP (R00571, EC 6.3.4.2). Catalysed by CTP synthase: pyrG (STAQ_23820). Alternatively: ATP + UTP + L-Glutamine + H2O <=> ADP + Orthophosphate + CTP + L-Glutamate (R00573, EC 6.3.4.2). Catalysed by CTP synthase: pyrG.
4) CTP <=> CDP. ATP + CDP <=> ADP + CTP (R00570, EC 2.7.4.6). Catalysed by nucleoside-diphosphate kinase: ndk.

ADP-LDmanHep biosynthesis, sedoheptulose-7P => ADP-LDmanHep (module M00064, complete in this genome)
1) Sedoheptulose 7-phosphate <=> D-glycero-beta-D-manno-Heptose 7-phosphate (R05645, EC 5.3.1.28). Catalysed by D-sedoheptulose 7-phosphate isomerase: gmhA (STAQ_47590).
2) D-glycero-beta-D-manno-Heptose 7-phosphate <=> D-glycero-beta-D-manno-Heptose 1,7-bisphosphate. ATP + D-glycero-beta-D-manno-Heptose 7-phosphate <=> ADP + D-glycero-beta-D-manno-Heptose 1,7-bisphosphate (R05646, EC 2.7.1.167). Catalysed by D-beta-D-heptose 7-phosphate kinase / D-beta-D-heptose 1-phosphate adenosyltransferase: hldE (STAQ_47600).
3) D-glycero-beta-D-manno-Heptose 1,7-bisphosphate <=> D-glycero-beta-D-manno-Heptose 1-phosphate. D-glycero-beta-D-manno-Heptose 1,7-bisphosphate + H2O <=> D-glycero-beta-D-manno-Heptose 1-phosphate + Orthophosphate (R05647, EC 3.1.3.82). Catalysed by D-glycero-D-manno-heptose 1,7-bisphosphate phosphatase: STAQ_44300.
4) D-glycero-beta-D-manno-Heptose 1-phosphate <=> ADP-D-glycero-beta-D-manno-heptose. ATP + D-glycero-beta-D-manno-Heptose 1-phosphate <=> Diphosphate + ADP-D-glycero-beta-D-manno-heptose (R05644, EC 2.7.7.70). Catalysed by D-beta-D-heptose 7-phosphate kinase / D-beta-D-heptose 1-phosphate adenosyltransferase: hldE.
5) ADP-D-glycero-beta-D-manno-heptose <=> ADP-L-glycero-beta-D-manno-heptose (R05176, EC 5.1.3.20). Catalysed by ADP-L-glycero-D-manno-heptose 6-epimerase: hldD (STAQ_42970).

Pentose phosphate pathway, non-oxidative phase, fructose-6P => ribose-5P (module M00007, complete in this genome)
1) D-Fructose 6-phosphate + D-Glyceraldehyde 3-phosphate <=> D-Erythrose 4-phosphate + D-Xylulose 5-phosphate (R01067, EC 2.2.1.1). Catalysed by transketolase: STAQ_38770, STAQ_38780, tklB (STAQ_45140).
2) D-Erythrose 4-phosphate + D-Fructose 6-phosphate <=> Sedoheptulose 7-phosphate + D-Glyceraldehyde 3-phosphate. Sedoheptulose 7-phosphate + D-Glyceraldehyde 3-phosphate <=> D-Erythrose 4-phosphate + D-Fructose 6-phosphate (R08575, EC 2.2.1.2). Catalysed by transaldolase: tal (STAQ_43160).
3) Sedoheptulose 7-phosphate + D-Glyceraldehyde 3-phosphate <=> D-Ribose 5-phosphate + D-Xylulose 5-phosphate (R01641, EC 2.2.1.1). Catalysed by transketolase: STAQ_38770, STAQ_38780, tklB.
4) D-Xylulose 5-phosphate <=> D-Ribulose 5-phosphate. D-Ribulose 5-phosphate <=> D-Xylulose 5-phosphate (R01529, EC 5.1.3.1). Catalysed by ribulose-phosphate 3-epimerase: STAQ_32850.
5) D-Ribulose 5-phosphate <=> D-Ribose 5-phosphate. D-Ribose 5-phosphate <=> D-Ribulose 5-phosphate (R01056, EC 5.3.1.6). Catalysed by ribose 5-phosphate isomerase B: STAQ_22070.

Coenzyme A biosynthesis, pantothenate => CoA (module M00120, complete in this genome)
1) Pantothenate <=> D-4'-Phosphopantothenate. ATP + Pantothenate <=> ADP + D-4'-Phosphopantothenate (R03018, EC 2.7.1.33). Catalysed by type III pantothenate kinase: coaX (STAQ_24380).
2) D-4'-Phosphopantothenate <=> (R)-4'-Phosphopantothenoyl-L-cysteine. CTP + D-4'-Phosphopantothenate + L-Cysteine <=> CMP + Diphosphate + (R)-4'-Phosphopantothenoyl-L-cysteine (R04231, EC 6.3.2.5). Catalysed by phosphopantothenoylcysteine decarboxylase / phosphopantothenate---cysteine ligase: STAQ_50480.
3) (R)-4'-Phosphopantothenoyl-L-cysteine <=> Pantetheine 4'-phosphate. (R)-4'-Phosphopantothenoyl-L-cysteine <=> Pantetheine 4'-phosphate + CO2 (R03269, EC 4.1.1.36). Catalysed by phosphopantothenoylcysteine decarboxylase / phosphopantothenate---cysteine ligase: STAQ_50480.
4) Pantetheine 4'-phosphate <=> Dephospho-CoA. ATP + Pantetheine 4'-phosphate <=> Diphosphate + Dephospho-CoA (R03035, EC 2.7.7.3). Catalysed by pantetheine-phosphate adenylyltransferase: coaD (STAQ_33810).
5) Dephospho-CoA <=> CoA. ATP + Dephospho-CoA <=> ADP + CoA (R00130, EC 2.7.1.24). Catalysed by dephospho-CoA kinase: coaE (STAQ_48320).

Molybdenum cofactor biosynthesis, GTP => molybdenum cofactor (module M00880, complete in this genome)
1) GTP <=> (8S)-3',8-Cyclo-7,8-dihydroguanosine 5'-triphosphate. GTP + S-Adenosyl-L-methionine + Reduced acceptor <=> (8S)-3',8-Cyclo-7,8-dihydroguanosine 5'-triphosphate + 5'-Deoxyadenosine + L-Methionine + Acceptor (R09394, EC 4.1.99.22). Catalysed by GTP 3',8-cyclase: moaA (STAQ_35380).
2) (8S)-3',8-Cyclo-7,8-dihydroguanosine 5'-triphosphate <=> Precursor Z. (8S)-3',8-Cyclo-7,8-dihydroguanosine 5'-triphosphate + H2O <=> Precursor Z + Diphosphate (R11372, EC 4.6.1.17). Catalysed by cyclic pyranopterin monophosphate synthase: moaC (STAQ_23920).
3) Precursor Z <=> Molybdopterin. Precursor Z + 2 Thiocarboxy-[sulfur-carrier protein] <=> Molybdopterin + 2 Sulfur-carrier protein (R09395, EC 2.8.1.12). Catalysed by molybdopterin synthase catalytic subunit: STAQ_06040.
4) Molybdopterin <=> Adenylated molybdopterin. ATP + Molybdopterin <=> Diphosphate + Adenylated molybdopterin (R09726, EC 2.7.7.75). Catalysed by molybdopterin adenylyltransferase: STAQ_05510.
5) Adenylated molybdopterin <=> Molybdoenzyme molybdenum cofactor. Adenylated molybdopterin + Molybdate <=> Molybdoenzyme molybdenum cofactor + AMP + H2O (R09735, EC 2.10.1.1). Catalysed by molybdopterin molybdotransferase: moeA_1 (STAQ_06060), moeA_2 (STAQ_23930).

Adenine ribonucleotide biosynthesis, IMP => ADP,ATP (module M00049, complete in this genome)
1) IMP <=> N6-(1,2-Dicarboxyethyl)-AMP. GTP + IMP + L-Aspartate <=> GDP + Orthophosphate + N6-(1,2-Dicarboxyethyl)-AMP (R01135, EC 6.3.4.4). Catalysed by adenylosuccinate synthase: purA (STAQ_30620).
2) N6-(1,2-Dicarboxyethyl)-AMP <=> AMP. N6-(1,2-Dicarboxyethyl)-AMP <=> Fumarate + AMP (R01083, EC 4.3.2.2). Catalysed by adenylosuccinate lyase: STAQ_36270.
3) AMP <=> ADP. ATP + AMP <=> 2 ADP (R00127, EC 2.7.4.3). Catalysed by adenylate kinase: adk (STAQ_08120).
4) ADP <=> ATP. ATP + NDP <=> ADP + Nucleoside triphosphate (R00331, EC 2.7.4.6). Catalysed by nucleoside-diphosphate kinase: ndk.

C1-unit interconversion, prokaryotes (module M00140, complete in this genome)
1) Tetrahydrofolate <=> 5,10-Methylenetetrahydrofolate. 5,10-Methylenetetrahydrofolate + Glycine + H2O <=> Tetrahydrofolate + L-Serine (R00945, EC 2.1.2.1). Catalysed by glycine hydroxymethyltransferase: glyA (STAQ_22080), STAQ_39830.
2) 5,10-Methylenetetrahydrofolate <=> 5,10-Methenyltetrahydrofolate. 5,10-Methylenetetrahydrofolate + NADP+ <=> 5,10-Methenyltetrahydrofolate + NADPH (R01220, EC 1.5.1.5). Catalysed by methylenetetrahydrofolate dehydrogenase (NADP+) / methenyltetrahydrofolate cyclohydrolase: folD (STAQ_06750).
